blankName (saracardoso/Metabolic_Models): Acylglycerides metabolism
Organism: Homo sapiens
21 reactions and 39 genes.

- chylomicron => chylomicron remnant + 77243 TAG-chylomicron pool in the extracellular. MAR00001 (EC 3.1.1.34, 3.1.1.23), encoded by MGLL or ABHD12 or SDC1 or HSPG2 or ABHD6 or LPL or GPIHBP1. PMID 3942763, 1279089, 5057882, 8728311, 16200213. Closed in the default model.
- H2O + TAG-chylomicron pool => 1,2-diacylglycerol-chylomicron pool + fatty acid-chylomicron pool in the extracellular. MAR00002 (EC 3.1.1.34), encoded by LPL. Closed in the default model.
- 1,2-diacylglycerol-chylomicron pool + H2O => 1-acylglycerol-chylomicron pool + fatty acid-chylomicron pool in the extracellular. MAR00003 (EC 3.1.1.3), encoded by PNPLA4 or LIPE or PNPLA3 or LIPG or AADAC or DAGLA or DAGLB or LIPC or CEL or PNLIP or PNPLA2 or LIPF or PNLIPRP1 or PNLIPRP3 or PNLIPRP2. PMID 11040182, 1379598, 11812220, 15224187. Closed in the default model.
- 1-acylglycerol-chylomicron pool + H2O => glycerol + fatty acid-chylomicron pool in the cytosol. MAR00005 (EC 3.1.1.23), encoded by MGLL or ABHD12 or ABHD6. PMID 2318975, 15272052, 8526865, 889853, 9341166. Closed in the default model.
- FAD + sn-glycerol-3-phosphate => DHAP + FADH2 in the mitochondria. MAR00449 (EC 1.1.5.3), encoded by GPD2. PMID 7821823, 8687421, 8163052. Closed in the default model.
- 1,2-diacylglycerol-LD-PI pool + H2O => 1-acylglycerol-LD-PI pool + H+ + fatty acid pool in the cytosol. MAR00668 (EC 3.1.1.3), encoded by PNPLA4 or LIPE or PNPLA3 or LIPG or AADAC or DAGLA or DAGLB or LIPC or CEL or PNLIP or PNPLA2 or LIPF or PNLIPRP1 or PNLIPRP3 or PNLIPRP2. PMID 11812220, 15224187.
- 1-acylglycerol-LD-PI pool + H2O => glycerol + H+ + fatty acid pool in the cytosol. MAR00683 (EC 3.1.1.23), encoded by MGLL or ABHD12 or ABHD6. PMID 15272052, 8526865, 889853, 9341166. Closed in the default model.
- 1,2-diacylglycerol-LD-PC pool + H2O => 1-acylglycerol-LD-PC pool + H+ + fatty acid pool in the cytosol. MAR00669 (EC 3.1.1.3), encoded by PNPLA4 or LIPE or PNPLA3 or LIPG or AADAC or DAGLA or DAGLB or LIPC or CEL or PNLIP or PNPLA2 or LIPF or PNLIPRP1 or PNLIPRP3 or PNLIPRP2. PMID 11812220, 15224187.
- 1-acylglycerol-LD-PC pool + H2O => glycerol + H+ + fatty acid pool in the cytosol. MAR00680 (EC 3.1.1.23), encoded by MGLL or ABHD12 or ABHD6. PMID 15272052, 8526865, 889853, 9341166. Closed in the default model.
- 1,2-diacylglycerol-LD-PE pool + H2O => 1-acylglycerol-LD-PE pool + H+ + fatty acid pool in the cytosol. MAR00670 (EC 3.1.1.3), encoded by PNPLA4 or LIPE or PNPLA3 or LIPG or AADAC or DAGLA or DAGLB or LIPC or CEL or PNLIP or PNPLA2 or LIPF or PNLIPRP1 or PNLIPRP3 or PNLIPRP2. PMID 11812220, 15224187. Closed in the default model.
- 1-acylglycerol-LD-PE pool + H2O => glycerol + H+ + fatty acid pool in the cytosol. MAR00681 (EC 3.1.1.23), encoded by MGLL or ABHD12 or ABHD6. PMID 15272052, 8526865, 889853, 9341166. Closed in the default model.
- 1,2-diacylglycerol-LD-PS pool + H2O => 1-acylglycerol-LD-PS pool + H+ + fatty acid pool in the cytosol. MAR00671 (EC 3.1.1.3), encoded by PNPLA4 or LIPE or PNPLA3 or LIPG or AADAC or DAGLA or DAGLB or LIPC or CEL or PNLIP or PNPLA2 or LIPF or PNLIPRP1 or PNLIPRP3 or PNLIPRP2. PMID 11812220, 15224187. Closed in the default model.
- 1-acylglycerol-LD-PS pool + H2O => glycerol + H+ + fatty acid pool in the cytosol. MAR00682 (EC 3.1.1.23), encoded by MGLL or ABHD12 or ABHD6. PMID 15272052, 8526865, 889853, 9341166. Closed in the default model.
- 1,2-diacylglycerol-LD-SM pool + H2O => 1-acylglycerol-LD-SM pool + H+ + fatty acid pool in the cytosol. MAR00672 (EC 3.1.1.3), encoded by PNPLA4 or LIPE or PNPLA3 or LIPG or AADAC or DAGLA or DAGLB or LIPC or CEL or PNLIP or PNPLA2 or LIPF or PNLIPRP1 or PNLIPRP3 or PNLIPRP2. PMID 11812220, 15224187. Closed in the default model.
- 1-acylglycerol-LD-SM pool + H2O => glycerol + H+ + fatty acid pool in the cytosol. MAR00684 (EC 3.1.1.23), encoded by MGLL or ABHD12 or ABHD6. PMID 15272052, 8526865, 889853, 9341166. Closed in the default model.
- DHAP + acyl-CoA pool => acylglycerone-phosphate + CoA in the cytosol. MAR07588 (EC 2.3.1.42), encoded by GNPAT.
- 1,2-diacylglycerol-LD-TAG pool + ATP => ADP + H+ + phosphatidate-LD-TAG pool in the cytosol. MAR00604 (EC 2.7.1.107), encoded by DGKG or DGKA or DGKD or DGKH or DGKB or DGKQ or DGKZ or DGKE or DGKI or DGKK. Closed in the default model.
- 1,2-diacylglycerol-LD-TAG pool + acyl-CoA pool => CoA + TAG-LD pool in the cytosol. MAR00605 (EC 2.3.1.20, 2.3.1.22), encoded by DGAT2 or MOGAT3 or MOGAT1 or MOGAT2 or DGAT1. PMID 9789033. Closed in the default model.
- H2O + TAG-LD pool => 1,2-diacylglycerol-LD-TAG pool + H+ + fatty acid pool in the cytosol. MAR00665 (EC 3.1.1.3), encoded by PNPLA4 or LIPE or PNPLA3 or LIPG or AADAC or DAGLA or DAGLB or LIPC or CEL or PNLIP or PNPLA2 or LIPF or PNLIPRP1 or PNLIPRP3 or PNLIPRP2. PMID 11812220, 15224187. Closed in the default model.
- 1,2-diacylglycerol-LD-TAG pool + H2O => 1-acylglycerol-LD-TG1 pool + H+ + fatty acid pool in the cytosol. MAR00667 (EC 3.1.1.3), encoded by PNPLA4 or LIPE or PNPLA3 or LIPG or AADAC or DAGLA or DAGLB or LIPC or CEL or PNLIP or PNPLA2 or LIPF or PNLIPRP1 or PNLIPRP3 or PNLIPRP2. PMID 11812220, 15224187. Closed in the default model.
- 1-acylglycerol-LD-TG1 pool + H2O => glycerol + H+ + fatty acid pool in the cytosol. MAR00679 (EC 3.1.1.23), encoded by MGLL or ABHD12 or ABHD6. PMID 15272052, 8526865, 889853, 9341166. Closed in the default model.